E. coli iJR904 (bioasp/meneco-pp): Glycerophospholipid metabolism (part 1 of 2)
Organism: an organism or community that the file does not name
211 reactions.
The model file names no subsystems; reactions are grouped by the subsystem or pathway that their identifiers have in BiGG, VMH, KEGG or MetaCyc, so a group may be only a fragment of its pathway.

1. Acyl-(acyl carrier protein):phosphate acyltransferase (C12:0) (ACPPAT120)
   Dodecanoyl-ACP (n-C12:0ACP) + H+ + Phosphate => ACP + Dodecanoly-phosphate (n-C12:0)  (cytosol)

2. Acylphosphatase (C12:0) (APH120)
   Dodecanoly-phosphate (n-C12:0) + H2O => Dodecanoate (n-C12:0) + 2 H+ + Phosphate  (cytosol)

3. 2-acyl-glycerophospho-ethanolamine acyltransferase (n-C12:0) (2AGPEAT120)
   2-Acyl-sn-glycero-3-phosphoethanolamine (n-C12:0) + ATP C10H12N5O13P3 + Dodecanoate (n-C12:0) => Diphosphate + AMP C10H12N5O7P + Phosphatidylethanolamine (didodecanoyl, n-C12:0)  (cytosol)

4. 2-acyl-glycerophospho-glycerol acyltransferase (n-C12:0) (2AGPGAT120)
   2-Acyl-sn-glycero-3-phosphoglycerol (n-C12:0) + ATP C10H12N5O13P3 + Dodecanoate (n-C12:0) => Phosphatidylglycerol (didodecanoyl, n-C12:0) + Diphosphate + AMP C10H12N5O7P  (cytosol)

5. Lysophospholipase L2 (acyltransferase, 2-acyl-glycerophosphoglycerol, n-C12:0) (LPLIPAL2ATG120)
   2-Acyl-sn-glycero-3-phosphoglycerol (n-C12:0) + Phosphatidylglycerol (didodecanoyl, n-C12:0) => Glycerophosphoglycerol + Acyl phosphatidylglycerol (n-C12:0)  (cytosol)

6. Acyl-(acyl carrier protein):phosphate acyltransferase (C14:0) (ACPPAT140)
   H+ + Myristoyl-ACP (n-C14:0ACP) + Phosphate => ACP + Tetradecanoyl-phosphate (n-C14:0)  (cytosol)

7. Acyl-phosphate:glycerol-3-phosphate acyltransferase (C14:0) (APG3PAT140)
   Glycerol 3-phosphate + Tetradecanoyl-phosphate (n-C14:0) => 1-tetradecanoyl-sn-glycerol 3-phosphate + H+ + Phosphate  (cytosol)

8. 1-tetradecanoyl-sn-glycerol 3-phosphate O-acyltransferase (n-C14:0) (AGPAT140), EC 2.3.1.51
   1-tetradecanoyl-sn-glycerol 3-phosphate + Myristoyl-ACP (n-C14:0ACP) => 1,2-ditetradecanoyl-sn-glycerol 3-phosphate + ACP  (cytosol)

9. CDP-diacylglycerol synthetase (n-C14:0) (DASYN140), EC 2.7.7.41
   CTP C9H12N3O14P3 + H+ + 1,2-ditetradecanoyl-sn-glycerol 3-phosphate => CDP-1,2-ditetradecanoylglycerol + Diphosphate  (cytosol)

10. Phosphatidylglycerol synthase (n-C14:0) (PGSA140)
   CDP-1,2-ditetradecanoylglycerol + Glycerol 3-phosphate => H+ + Phosphatidylglycerophosphate (ditetradecanoyl, n-C14:0) + CMP C9H12N3O8P  (cytosol)

11. Phosphatidylglycerol phosphate phosphatase (n-C14:0) (PGPP140)
   H2O + Phosphatidylglycerophosphate (ditetradecanoyl, n-C14:0) => Phosphate + Phosphatidylglycerol (ditetradecanoyl, n-C14:0)  (cytosol)

12. Lysophospholipase L2 (acyltransferase, 2-acyl-glycerophosphoethanolamine, n-C14:0) (LPLIPAL2ATE140)
   2-Acyl-sn-glycero-3-phosphoethanolamine (n-C14:0) + Phosphatidylglycerol (ditetradecanoyl, n-C14:0) => Sn-Glycero-3-phosphoethanolamine + Acyl phosphatidylglycerol (n-C14:0)  (cytosol)

13. Glycerophosphodiester phosphodiesterase (Glycerophosphoethanolamine) (GPDDA2), EC 3.1.4.2, 3.1.4.46
   Sn-Glycero-3-phosphoethanolamine + H2O => H+ + Glycerol 3-phosphate + Ethanolamine  (cytosol)

14. Acyl-phosphate:glycerol-3-phosphate acyltransferase (C14:1) (APG3PAT141)
   Glycerol 3-phosphate + Tetradecanoyl-phosphate (n-C14:1) => H+ + Phosphate + 1-tetradec-7-enoyl-sn-glycerol 3-phosphate  (cytosol)

15. 1-tetradec-7-enoyl-sn-glycerol 3-phosphate O-acyltransferase (n-C14:1) (AGPAT141), EC 2.3.1.51
   1-tetradec-7-enoyl-sn-glycerol 3-phosphate + Cis-tetradec-7-enoyl-[acyl-carrier protein] (n-C14:1) => 1,2-ditetradec-7-enoyl-sn-glycerol 3-phosphate + ACP  (cytosol)

16. CDP-diacylglycerol synthetase (n-C14:1) (DASYN141), EC 2.7.7.41
   CTP C9H12N3O14P3 + H+ + 1,2-ditetradec-7-enoyl-sn-glycerol 3-phosphate => CDP-1,2-ditetradec-7-enoylglycerol + Diphosphate  (cytosol)

17. CDP-Diacylglycerol pyrophostatase (n-C14:1) (CDAPPA141), EC 3.6.1.26
   CDP-1,2-ditetradec-7-enoylglycerol + H2O => 2 H+ + 1,2-ditetradec-7-enoyl-sn-glycerol 3-phosphate + CMP C9H12N3O8P  (cytosol)

18. Phosphatidate phosphatase (n-C14:1) (PAPA141)
   H2O + 1,2-ditetradec-7-enoyl-sn-glycerol 3-phosphate => 1,2-Diacyl-sn-glycerol (ditetradec-7-enoyl, n-C14:1) + Phosphate  (cytosol)

19. Diacylglycerol kinase (n-C14:1) (DAGK141)
   1,2-Diacyl-sn-glycerol (ditetradec-7-enoyl, n-C14:1) + ATP C10H12N5O13P3 => ADP C10H12N5O10P2 + H+ + 1,2-ditetradec-7-enoyl-sn-glycerol 3-phosphate  (cytosol)

20. Phosphatidylglycerol synthase (n-C14:1) (PGSA141)
   CDP-1,2-ditetradec-7-enoylglycerol + Glycerol 3-phosphate => Phosphatidylglycerophosphate (ditetradec-7-enoyl, n-C14:1) + H+ + CMP C9H12N3O8P  (cytosol)

21. Phosphatidylglycerol phosphate phosphatase (n-C14:1) (PGPP141)
   H2O + Phosphatidylglycerophosphate (ditetradec-7-enoyl, n-C14:1) => Phosphate + Phosphatidylglycerol (ditetradec-7-enoyl, n-C14:1)  (cytosol)

22. Lysophospholipase L2 (acyltransferase, 2-acyl-glycerophosphoethanolamine, n-C14:1) (LPLIPAL2ATE141)
   2-Acyl-sn-glycero-3-phosphoethanolamine (n-C14:1) + Phosphatidylglycerol (ditetradec-7-enoyl, n-C14:1) => Sn-Glycero-3-phosphoethanolamine + Acyl phosphatidylglycerol (n-C14:1)  (cytosol)

23. Lysophospholipase L2 (acyltransferase, 2-acyl-glycerophosphoglycerol, n-C14:1) (LPLIPAL2ATG141)
   2-Acyl-sn-glycero-3-phosphoglycerol (n-C14:1) + Phosphatidylglycerol (ditetradec-7-enoyl, n-C14:1) => Glycerophosphoglycerol + Acyl phosphatidylglycerol (n-C14:1)  (cytosol)

24. Phosphatidylserine syntase (n-C14:1) (PSSA141)
   CDP-1,2-ditetradec-7-enoylglycerol + ser-L => H+ + Phosphatidylserine (ditetradec-7-enoyl, n-C14:1) + CMP C9H12N3O8P  (cytosol)

25. Phosphatidylserine decarboxylase (n-C14:1) (PSD141)
   H+ + Phosphatidylserine (ditetradec-7-enoyl, n-C14:1) => CO2 + Phosphatidylethanolamine (ditetradec-7-enoyl, n-C14:1)  (cytosol)

26. Acyl-phosphate:glycerol-3-phosphate acyltransferase (C16:0) (APG3PAT160)
   Glycerol 3-phosphate + Hexadecanoyl-phosphate (n-C16:0) => H+ + Phosphate + 1-hexadecanoyl-sn-glycerol 3-phosphate  (cytosol)

27. 1-hexadecanoyl-sn-glycerol 3-phosphate O-acyltransferase (n-C16:0) (AGPAT160), EC 2.3.1.51
   1-hexadecanoyl-sn-glycerol 3-phosphate + Palmitoyl-ACP (n-C16:0ACP) => ACP + 1,2-dihexadecanoyl-sn-glycerol 3-phosphate  (cytosol)

28. Phosphatidate phosphatase (n-C16:0) (PAPA160), EC 3.1.3.4
   H2O + 1,2-dihexadecanoyl-sn-glycerol 3-phosphate => Phosphate + 1,2-Diacyl-sn-glycerol (dihexadecanoyl, n-C16:0)  (cytosol)

29. Diacylglycerol kinase (n-C16:0) (DAGK160), EC 2.7.1.107
   1,2-Diacyl-sn-glycerol (dihexadecanoyl, n-C16:0) + ATP C10H12N5O13P3 => ADP C10H12N5O10P2 + H+ + 1,2-dihexadecanoyl-sn-glycerol 3-phosphate  (cytosol)

30. Acyl-phosphate:glycerol-3-phosphate acyltransferase (C16:1) (APG3PAT161)
   Glycerol 3-phosphate + Hexadecanoyl-phosphate (n-C16:1) => H+ + 1-hexadec-9-enoyl-sn-glycerol 3-phosphate + Phosphate  (cytosol)

31. 1-hexadec-7-enoyl-sn-glycerol 3-phosphate O-acyltransferase (n-C16:1) (AGPAT161), EC 2.3.1.51
   1-hexadec-9-enoyl-sn-glycerol 3-phosphate + Cis-hexadec-9-enoyl-[acyl-carrier protein] (n-C16:1) => ACP + 1,2-dihexadec-9-enoyl-sn-glycerol 3-phosphate  (cytosol)

32. Phosphatidate phosphatase (n-C16:1) (PAPA161)
   H2O + 1,2-dihexadec-9-enoyl-sn-glycerol 3-phosphate => 1,2-Diacyl-sn-glycerol (dihexadec-9-enoyl, n-C16:1) + Phosphate  (cytosol)

33. Diacylglycerol kinase (n-C16:1) (DAGK161)
   1,2-Diacyl-sn-glycerol (dihexadec-9-enoyl, n-C16:1) + ATP C10H12N5O13P3 => ADP C10H12N5O10P2 + H+ + 1,2-dihexadec-9-enoyl-sn-glycerol 3-phosphate  (cytosol)

34. Acyl-phosphate:glycerol-3-phosphate acyltransferase (C18:0) (APG3PAT180)
   Glycerol 3-phosphate + Octadecanoyl-phosphate (n-C18:0) => H+ + 1-octadecanoyl-sn-glycerol 3-phosphate + Phosphate  (cytosol)

35. 1-octadecanoyl-sn-glycerol 3-phosphate O-acyltransferase (n-C18:0) (AGPAT180), EC 2.3.1.51
   1-octadecanoyl-sn-glycerol 3-phosphate + Octadecanoyl-ACP (n-C18:0ACP) => ACP + 1,2-dioctadecanoyl-sn-glycerol 3-phosphate  (cytosol)

36. Phosphatidate phosphatase (n-C18:0) (PAPA180)
   H2O + 1,2-dioctadecanoyl-sn-glycerol 3-phosphate => Phosphate + 1,2-Diacyl-sn-glycerol (dioctadecanoyl, n-C18:0)  (cytosol)

37. Diacylglycerol kinase (n-C18:0) (DAGK180)
   1,2-Diacyl-sn-glycerol (dioctadecanoyl, n-C18:0) + ATP C10H12N5O13P3 => ADP C10H12N5O10P2 + H+ + 1,2-dioctadecanoyl-sn-glycerol 3-phosphate  (cytosol)

38. Acyl-phosphate:glycerol-3-phosphate acyltransferase (C18:1) (APG3PAT181)
   Glycerol 3-phosphate + Octadecanoyl-phosphate (n-C18:1) => H+ + 1-octadec-11-enoyl-sn-glycerol 3-phosphate + Phosphate  (cytosol)

39. 1-octadec-7-enoyl-sn-glycerol 3-phosphate O-acyltransferase (n-C18:1) (AGPAT181), EC 2.3.1.51
   1-octadec-11-enoyl-sn-glycerol 3-phosphate + Cis-octadec-11-enoyl-[acyl-carrier protein] (n-C18:1) => 1,2-dioctadec-11-enoyl-sn-glycerol 3-phosphate + ACP  (cytosol)

40. CDP-diacylglycerol synthetase (n-C18:1) (DASYN181), EC 2.7.7.41
   CTP C9H12N3O14P3 + H+ + 1,2-dioctadec-11-enoyl-sn-glycerol 3-phosphate => CDP-1,2-dioctadec-11-enoylglycerol + Diphosphate  (cytosol)

41. CDP-Diacylglycerol pyrophostatase (n-C18:1) (CDAPPA181), EC 3.6.1.26
   CDP-1,2-dioctadec-11-enoylglycerol + H2O => 1,2-dioctadec-11-enoyl-sn-glycerol 3-phosphate + 2 H+ + CMP C9H12N3O8P  (cytosol)

42. Phosphatidate phosphatase (n-C18:1) (PAPA181)
   H2O + 1,2-dioctadec-11-enoyl-sn-glycerol 3-phosphate => 1,2-Diacyl-sn-glycerol (dioctadec-11-enoyl, n-C18:1) + Phosphate  (cytosol)

43. Diacylglycerol kinase (n-C18:1) (DAGK181)
   1,2-Diacyl-sn-glycerol (dioctadec-11-enoyl, n-C18:1) + ATP C10H12N5O13P3 => 1,2-dioctadec-11-enoyl-sn-glycerol 3-phosphate + ADP C10H12N5O10P2 + H+  (cytosol)

44. Phosphatidylglycerol synthase (n-C18:1) (PGSA181), EC 2.7.8.5
   CDP-1,2-dioctadec-11-enoylglycerol + Glycerol 3-phosphate => H+ + CMP C9H12N3O8P + Phosphatidylglycerophosphate (dioctadec-11-enoyl, n-C18:1)  (cytosol)

45. Phosphatidylglycerol phosphate phosphatase (n-C18:1) (PGPP181), EC 3.1.3.27
   H2O + Phosphatidylglycerophosphate (dioctadec-11-enoyl, n-C18:1) => Phosphate + Phosphatidylglycerol (dioctadec-11-enoyl, n-C18:1)  (cytosol)

46. Cyclopropane fatty acid synthase (Phosphatidylglycerol, n-C18:0) (CFAS180G), EC 2.1.1.79
   2 S-Adenosyl-L-methionine + Phosphatidylglycerol (dioctadec-11-enoyl, n-C18:1) => 2 H+ + Cyclopropane phosphatidylglycerol (dioctadec-11,12-cyclo-anoyl, n-C18:0 cyclo) + 2 S-Adenosyl-L-homocysteine  (cytosol)

47. Lysophospholipase L2 (acyltransferase, 2-acyl-glycerophosphoethanolamine, n-C18:1) (LPLIPAL2ATE181)
   2-Acyl-sn-glycero-3-phosphoethanolamine (n-C18:1) + Phosphatidylglycerol (dioctadec-11-enoyl, n-C18:1) => Sn-Glycero-3-phosphoethanolamine + Acyl phosphatidylglycerol (n-C18:1)  (cytosol)

48. Lysophospholipase L2 (acyltransferase, 2-acyl-glycerophosphoglycerol, n-C18:1) (LPLIPAL2ATG181)
   2-Acyl-sn-glycero-3-phosphoglycerol (n-C18:1) + Phosphatidylglycerol (dioctadec-11-enoyl, n-C18:1) => Glycerophosphoglycerol + Acyl phosphatidylglycerol (n-C18:1)  (cytosol)

49. Phosphatidylserine syntase (n-C18:1) (PSSA181), EC 2.7.8.8
   CDP-1,2-dioctadec-11-enoylglycerol + ser-L => H+ + Phosphatidylserine (dioctadec-11-enoyl, n-C18:1) + CMP C9H12N3O8P  (cytosol)

50. Glycerol-3-phosphate acyltransferase (C12:0) (G3PAT120), EC 2.3.1.15
   Dodecanoyl-ACP (n-C12:0ACP) + Glycerol 3-phosphate => ACP + 1-dodecanoyl-sn-glycerol 3-phosphate  (cytosol)

51. 1-tetradecanoyl-sn-glycerol 3-phosphate O-acyltransferase (n-C12:0) (AGPAT120), EC 2.3.1.51
   1-dodecanoyl-sn-glycerol 3-phosphate + Dodecanoyl-ACP (n-C12:0ACP) => ACP + 1,2-didodecanoyl-sn-glycerol 3-phosphate  (cytosol)

52. CDP-diacylglycerol synthetase (n-C12:0) (DASYN120), EC 2.7.7.41
   CTP C9H12N3O14P3 + H+ + 1,2-didodecanoyl-sn-glycerol 3-phosphate => CDP-1,2-didodecanoylglycerol + Diphosphate  (cytosol)

53. CDP-Diacylglycerol pyrophostatase (n-C12:0) (CDAPPA120), EC 3.6.1.26
   CDP-1,2-didodecanoylglycerol + H2O => 2 H+ + 1,2-didodecanoyl-sn-glycerol 3-phosphate + CMP C9H12N3O8P  (cytosol)

54. Phosphatidate phosphatase (n-C12:0) (PAPA120)
   H2O + 1,2-didodecanoyl-sn-glycerol 3-phosphate => 1,2-Diacyl-sn-glycerol (didodecanoyl, n-C12:0) + Phosphate  (cytosol)

55. Diacylglycerol kinase (n-C12:0) (DAGK120)
   1,2-Diacyl-sn-glycerol (didodecanoyl, n-C12:0) + ATP C10H12N5O13P3 => ADP C10H12N5O10P2 + H+ + 1,2-didodecanoyl-sn-glycerol 3-phosphate  (cytosol)

56. Phosphatidylglycerol synthase (n-C12:0) (PGSA120), EC 2.7.8.5
   CDP-1,2-didodecanoylglycerol + Glycerol 3-phosphate => H+ + CMP C9H12N3O8P + Phosphatidylglycerophosphate (didodecanoyl, n-C12:0)  (cytosol)

57. Phosphatidylglycerol phosphate phosphatase (n-C14:0) (PGPP120), EC 3.1.3.27
   H2O + Phosphatidylglycerophosphate (didodecanoyl, n-C12:0) => Phosphatidylglycerol (didodecanoyl, n-C12:0) + Phosphate  (cytosol)

58. Phosphatidylserine syntase (n-C12:0) (PSSA120), EC 2.7.8.8
   CDP-1,2-didodecanoylglycerol + ser-L => H+ + Phosphatidylserine (didodecanoyl, n-C12:0) + CMP C9H12N3O8P  (cytosol)

59. Phosphatidylserine decarboxylase (n-C12:0) (PSD120), EC 4.1.1.65
   H+ + Phosphatidylserine (didodecanoyl, n-C12:0) => CO2 + Phosphatidylethanolamine (didodecanoyl, n-C12:0)  (cytosol)

60. Glycerol-3-phosphate acyltransferase (C14:0) (G3PAT140), EC 2.3.1.15
   Glycerol 3-phosphate + Myristoyl-ACP (n-C14:0ACP) => 1-tetradecanoyl-sn-glycerol 3-phosphate + ACP  (cytosol)

61. Glycerol-3-phosphate acyltransferase (C14:1) (G3PAT141), EC 2.3.1.15
   Glycerol 3-phosphate + Cis-tetradec-7-enoyl-[acyl-carrier protein] (n-C14:1) => ACP + 1-tetradec-7-enoyl-sn-glycerol 3-phosphate  (cytosol)

62. Glycerol-3-phosphate acyltransferase (C16:0) (G3PAT160), EC 2.3.1.15
   Glycerol 3-phosphate + Palmitoyl-ACP (n-C16:0ACP) => ACP + 1-hexadecanoyl-sn-glycerol 3-phosphate  (cytosol)

63. Glycerol-3-phosphate acyltransferase (C18:0) (G3PAT180), EC 2.3.1.15
   Glycerol 3-phosphate + Octadecanoyl-ACP (n-C18:0ACP) => 1-octadecanoyl-sn-glycerol 3-phosphate + ACP  (cytosol)

64. Phosphatidylglycerol synthase (n-C16:0) (PGSA160), EC 2.7.8.5
   CDP-1,2-dihexadecanoylglycerol + Glycerol 3-phosphate => H+ + Phosphatidylglycerophosphate (dihexadecanoyl, n-C16:0) + CMP C9H12N3O8P  (cytosol)

65. Phosphatidylglycerol phosphate phosphatase (n-C16:0) (PGPP160), EC 3.1.3.27
   H2O + Phosphatidylglycerophosphate (dihexadecanoyl, n-C16:0) => Phosphatidylglycerol (dihexadecanoyl, n-C16:0) + Phosphate  (cytosol)

66. Lysophospholipase L2 (acyltransferase, 2-acyl-glycerophosphoethanolamine, n-C16:0) (LPLIPAL2ATE160)
   2-Acyl-sn-glycero-3-phosphoethanolamine (n-C16:0) + Phosphatidylglycerol (dihexadecanoyl, n-C16:0) => Sn-Glycero-3-phosphoethanolamine + Acyl phosphatidylglycerol (n-C16:0)  (cytosol)

67. Lysophospholipase L2 (acyltransferase, 2-acyl-glycerophosphoglycerol, n-C16:0) (LPLIPAL2ATG160)
   2-Acyl-sn-glycero-3-phosphoglycerol (n-C16:0) + Phosphatidylglycerol (dihexadecanoyl, n-C16:0) => Glycerophosphoglycerol + Acyl phosphatidylglycerol (n-C16:0)  (cytosol)

68. Phosphatidylglycerol synthase (n-C18:0) (PGSA180), EC 2.7.8.5
   CDP-1,2-dioctadecanoylglycerol + Glycerol 3-phosphate => Phosphatidylglycerophosphate (dioctadecanoyl, n-C18:0) + H+ + CMP C9H12N3O8P  (cytosol)

69. Phosphatidylglycerol phosphate phosphatase (n-C18:0) (PGPP180), EC 3.1.3.27
   H2O + Phosphatidylglycerophosphate (dioctadecanoyl, n-C18:0) => Phosphatidylglycerol (dioctadecanoyl, n-C18:0) + Phosphate  (cytosol)

70. Lysophospholipase L2 (acyltransferase, 2-acyl-glycerophosphoethanolamine, n-C18:0) (LPLIPAL2ATE180)
   2-Acyl-sn-glycero-3-phosphoethanolamine (n-C18:0) + Phosphatidylglycerol (dioctadecanoyl, n-C18:0) => Sn-Glycero-3-phosphoethanolamine + Acyl phosphatidylglycerol (n-C18:0)  (cytosol)

71. Phosphatidylserine syntase (n-C14:0) (PSSA140)
   CDP-1,2-ditetradecanoylglycerol + ser-L => H+ + Phosphatidylserine (ditetradecanoyl, n-C14:0) + CMP C9H12N3O8P  (cytosol)

72. Phosphatidylserine decarboxylase (n-C14:0) (PSD140)
   H+ + Phosphatidylserine (ditetradecanoyl, n-C14:0) => CO2 + Phosphatidylethanolamine (ditetradecanoyl, n-C14:0)  (cytosol)

73. Phosphatidate phosphatase (n-C14:0) (PAPA140)
   H2O + 1,2-ditetradecanoyl-sn-glycerol 3-phosphate => 1,2-Diacyl-sn-glycerol (ditetradecanoyl, n-C14:0) + Phosphate  (cytosol)

74. Diacylglycerol kinase (n-C14:0) (DAGK140)
   1,2-Diacyl-sn-glycerol (ditetradecanoyl, n-C14:0) + ATP C10H12N5O13P3 => 1,2-ditetradecanoyl-sn-glycerol 3-phosphate + ADP C10H12N5O10P2 + H+  (cytosol)

75. Acylphosphatase (C14:0) (APH140)
   H2O + Tetradecanoyl-phosphate (n-C14:0) => 2 H+ + Tetradecanoate (n-C14:0) + Phosphate  (cytosol)

76. 2-acyl-glycerophospho-ethanolamine acyltransferase (n-C14:0) (2AGPEAT140)
   2-Acyl-sn-glycero-3-phosphoethanolamine (n-C14:0) + ATP C10H12N5O13P3 + Tetradecanoate (n-C14:0) => Phosphatidylethanolamine (ditetradecanoyl, n-C14:0) + Diphosphate + AMP C10H12N5O7P  (cytosol)

77. 2-acyl-glycerophospho-glycerol acyltransferase (n-C14:0) (2AGPGAT140)
   2-Acyl-sn-glycero-3-phosphoglycerol (n-C14:0) + ATP C10H12N5O13P3 + Tetradecanoate (n-C14:0) => Diphosphate + AMP C10H12N5O7P + Phosphatidylglycerol (ditetradecanoyl, n-C14:0)  (cytosol)

78. Acyl-(acyl carrier protein):phosphate acyltransferase (C14:1) (ACPPAT141)
   H+ + Phosphate + Cis-tetradec-7-enoyl-[acyl-carrier protein] (n-C14:1) => Tetradecanoyl-phosphate (n-C14:1) + ACP  (cytosol)

79. Acylphosphatase (C14:1) (APH141)
   H2O + Tetradecanoyl-phosphate (n-C14:1) => 2 H+ + Tetradecenoate (n-C14:1) + Phosphate  (cytosol)

80. 2-acyl-glycerophospho-ethanolamine acyltransferase (n-C14:1) (2AGPEAT141)
   2-Acyl-sn-glycero-3-phosphoethanolamine (n-C14:1) + ATP C10H12N5O13P3 + Tetradecenoate (n-C14:1) => Diphosphate + AMP C10H12N5O7P + Phosphatidylethanolamine (ditetradec-7-enoyl, n-C14:1)  (cytosol)

81. 2-acyl-glycerophospho-glycerol acyltransferase (n-C14:1) (2AGPGAT141)
   2-Acyl-sn-glycero-3-phosphoglycerol (n-C14:1) + ATP C10H12N5O13P3 + Tetradecenoate (n-C14:1) => Diphosphate + AMP C10H12N5O7P + Phosphatidylglycerol (ditetradec-7-enoyl, n-C14:1)  (cytosol)

82. Acyl-(acyl carrier protein):phosphate acyltransferase (C16:0) (ACPPAT160)
   H+ + Palmitoyl-ACP (n-C16:0ACP) + Phosphate => Hexadecanoyl-phosphate (n-C16:0) + ACP  (cytosol)

83. Acylphosphatase (C16:0) (APH160)
   H2O + Hexadecanoyl-phosphate (n-C16:0) => 2 H+ + Hexadecanoate (n-C16:0) + Phosphate  (cytosol)

84. 2-acyl-glycerophospho-ethanolamine acyltransferase (n-C16:0) (2AGPEAT160), EC 2.3.1.40
   2-Acyl-sn-glycero-3-phosphoethanolamine (n-C16:0) + ATP C10H12N5O13P3 + Hexadecanoate (n-C16:0) => Phosphatidylethanolamine (dihexadecanoyl, n-C16:0) + Diphosphate + AMP C10H12N5O7P  (cytosol)

85. 2-acyl-glycerophospho-glycerol acyltransferase (n-C16:0) (2AGPGAT160)
   2-Acyl-sn-glycero-3-phosphoglycerol (n-C16:0) + ATP C10H12N5O13P3 + Hexadecanoate (n-C16:0) => Phosphatidylglycerol (dihexadecanoyl, n-C16:0) + Diphosphate + AMP C10H12N5O7P  (cytosol)

86. Acyl-(acyl carrier protein):phosphate acyltransferase (C16:1) (ACPPAT161)
   H+ + Cis-hexadec-9-enoyl-[acyl-carrier protein] (n-C16:1) + Phosphate => ACP + Hexadecanoyl-phosphate (n-C16:1)  (cytosol)

87. Acylphosphatase (C16:1) (APH161)
   H2O + Hexadecanoyl-phosphate (n-C16:1) => 2 H+ + Hexadecenoate (n-C16:1) + Phosphate  (cytosol)

88. 2-acyl-glycerophospho-ethanolamine acyltransferase (n-C16:1) (2AGPEAT161)
   2-Acyl-sn-glycero-3-phosphoethanolamine (n-C16:1) + ATP C10H12N5O13P3 + Hexadecenoate (n-C16:1) => Phosphatidylethanolamine (dihexadec-9enoyl, n-C16:1) + Diphosphate + AMP C10H12N5O7P  (cytosol)

89. Cyclopropane fatty acid synthase (Phosphatidylethanolamine, n-C16:0) (CFAS160E), EC 2.1.1.79
   2 S-Adenosyl-L-methionine + Phosphatidylethanolamine (dihexadec-9enoyl, n-C16:1) => 2 H+ + Cyclopropane phosphatidylethanolamine (dihexadec-9,10-cyclo-anoyl, n-C16:0 cyclo) + 2 S-Adenosyl-L-homocysteine  (cytosol)

90. 2-acyl-glycerophospho-glycerol acyltransferase (n-C16:1) (2AGPGAT161)
   2-Acyl-sn-glycero-3-phosphoglycerol (n-C16:1) + ATP C10H12N5O13P3 + Hexadecenoate (n-C16:1) => Diphosphate + AMP C10H12N5O7P + Phosphatidylglycerol (dihexadec-9-enoyl, n-C16:1)  (cytosol)

91. Cyclopropane fatty acid synthase (Phosphatidylglycerol, n-C16:0) (CFAS160G), EC 2.1.1.79
   2 S-Adenosyl-L-methionine + Phosphatidylglycerol (dihexadec-9-enoyl, n-C16:1) => 2 H+ + Cyclopropane phosphatidylglycerol (dihexadec-9,10-cyclo-anoyl, n-C16:0 cyclo) + 2 S-Adenosyl-L-homocysteine  (cytosol)

92. Lysophospholipase L2 (acyltransferase, 2-acyl-glycerophosphoethanolamine, n-C16:1) (LPLIPAL2ATE161)
   2-Acyl-sn-glycero-3-phosphoethanolamine (n-C16:1) + Phosphatidylglycerol (dihexadec-9-enoyl, n-C16:1) => Sn-Glycero-3-phosphoethanolamine + Acyl phosphatidylglycerol (n-C16:1)  (cytosol)

93. Lysophospholipase L2 (acyltransferase, 2-acyl-glycerophosphoglycerol, n-C16:1) (LPLIPAL2ATG161)
   2-Acyl-sn-glycero-3-phosphoglycerol (n-C16:1) + Phosphatidylglycerol (dihexadec-9-enoyl, n-C16:1) => Acyl phosphatidylglycerol (n-C16:1) + Glycerophosphoglycerol  (cytosol)

94. Acyl-(acyl carrier protein):phosphate acyltransferase (C18:0) (ACPPAT180)
   H+ + Octadecanoyl-ACP (n-C18:0ACP) + Phosphate => ACP + Octadecanoyl-phosphate (n-C18:0)  (cytosol)

95. Acylphosphatase (C18:0) (APH180)
   H2O + Octadecanoyl-phosphate (n-C18:0) => 2 H+ + Octadecanoate (n-C18:0) + Phosphate  (cytosol)

96. 2-acyl-glycerophospho-ethanolamine acyltransferase (n-C18:0) (2AGPEAT180), EC 2.3.1.40
   2-Acyl-sn-glycero-3-phosphoethanolamine (n-C18:0) + ATP C10H12N5O13P3 + Octadecanoate (n-C18:0) => Phosphatidylethanolamine (dioctadecanoyl, n-C18:0) + Diphosphate + AMP C10H12N5O7P  (cytosol)

97. 2-acyl-glycerophospho-glycerol acyltransferase (n-C18:0) (2AGPGAT180)
   2-Acyl-sn-glycero-3-phosphoglycerol (n-C18:0) + ATP C10H12N5O13P3 + Octadecanoate (n-C18:0) => Phosphatidylglycerol (dioctadecanoyl, n-C18:0) + Diphosphate + AMP C10H12N5O7P  (cytosol)

98. Acyl-(acyl carrier protein):phosphate acyltransferase (C18:1) (ACPPAT181)
   H+ + Cis-octadec-11-enoyl-[acyl-carrier protein] (n-C18:1) + Phosphate => ACP + Octadecanoyl-phosphate (n-C18:1)  (cytosol)

99. Acylphosphatase (C18:1) (APH181)
   H2O + Octadecanoyl-phosphate (n-C18:1) => 2 H+ + Octadecenoate (n-C18:1) + Phosphate  (cytosol)

100. 2-acyl-glycerophospho-ethanolamine acyltransferase (n-C18:1) (2AGPEAT181)
   2-Acyl-sn-glycero-3-phosphoethanolamine (n-C18:1) + ATP C10H12N5O13P3 + Octadecenoate (n-C18:1) => Phosphatidylethanolamine (dioctadec-11-enoyl, n-C18:1) + Diphosphate + AMP C10H12N5O7P  (cytosol)

101. Apolipoprotein N-acyltransferase (phosphatidylethanolamine, periplasm) (ALPATE160pp)
   Applipoprotein + Phosphatidylethanolamine (dihexadecanoyl, n-C16:0) => 2-Acyl-sn-glycero-3-phosphoethanolamine (n-C16:0) + Lipoprotein  (periplasm)

102. CDP-Diacylglycerol pyrophostatase (n-C16:1) (CDAPPA161), EC 3.6.1.26
   CDP-1,2-dihexadec-9-enoylglycerol + H2O => 2 H+ + 1,2-dihexadec-9-enoyl-sn-glycerol 3-phosphate + CMP C9H12N3O8P  (cytosol)

103. CDP-Diacylglycerol pyrophostatase (n-C18:0) (CDAPPA180), EC 3.6.1.26
   CDP-1,2-dioctadecanoylglycerol + H2O => 2 H+ + CMP C9H12N3O8P + 1,2-dioctadecanoyl-sn-glycerol 3-phosphate  (cytosol)

104. Cardiolipin hydrolase (periplasm, n-C16:0) (CLPNH160pp)
   Cardiolipin (tetrahexadecanoyl, n-C16:0) + H2O => Phosphatidylglycerol (dihexadecanoyl, n-C16:0) + 1,2-dihexadecanoyl-sn-glycerol 3-phosphate + H+  (periplasm)

105. Phosphatidate phosphatase (periplasmic, n-C16:0) (PAPA160pp), EC 3.1.3.4
   H2O + 1,2-dihexadecanoyl-sn-glycerol 3-phosphate => Phosphate + 1,2-Diacyl-sn-glycerol (dihexadecanoyl, n-C16:0)  (periplasm)

106. Phospholipase A1 (phosphatidate, n-C16:0) (periplasm) (PLIPA1A160pp), EC 3.1.1.32
   H2O + 1,2-dihexadecanoyl-sn-glycerol 3-phosphate => 2-hexadecanoyl-sn-glycerol 3-phosphate + Hexadecanoate (n-C16:0)  (periplasm)